790 (emmaatlls/git_repository_emma): Membrane Lipid Metabolism
Organism: an organism or community that the file does not name
55 reactions and 38 genes.
The model file names no subsystems; reactions are grouped by the subsystem or pathway that their identifiers have in BiGG, VMH, KEGG or MetaCyc, so a group may be only a fragment of its pathway.

1. Acyl-CoA dehydrogenase (octadecanoyl-CoA)
   FAD + Stearoyl-CoA (n-C18:0CoA) ⇌ FADH2 + Trans-Octadec-2-enoyl-CoA  (cytosol)
   Genes: COMOFD_02267 or COMOFD_02504 or COMOFD_03549 or COMOFD_03865 or COMOFD_04084 or COMOFD_05031 or COMOFD_06146

2. 3-cis-2-trans-enoyl-CoA isomerase, EC 5.3.3.8
   Octadecenoyl-CoA (n-C18:1CoA) ⇌ Trans-Octadec-2-enoyl-CoA  (cytosol)
   Genes: COMOFD_01315 or COMOFD_02408 or COMOFD_02502 or COMOFD_03863

3. 3-hydroxyacyl-CoA dehydratase (3-hydroxyoctadecanoyl-CoA), EC 4.2.1.134, 4.2.1.17
   (S)-3-Hydroxyoctadecanoyl-CoA ⇌ H2O + Trans-Octadec-2-enoyl-CoA  (cytosol)
   Genes: COMOFD_01315 or COMOFD_02408 or COMOFD_02502 or COMOFD_02709 or COMOFD_03863

4. 3-cis-2-trans-enoyl-CoA isomerase, EC 5.3.3.8
   Tetradecenoyl-CoA (n-C14:1CoA) ⇌ Trans-Tetradec-2-enoyl-CoA  (cytosol)
   Genes: COMOFD_01315 or COMOFD_02408 or COMOFD_02502 or COMOFD_03863

5. Acyl-CoA dehydrogenase (tetradecanoyl-CoA), EC 1.3.3.6, 1.3.8.7, 1.3.8.8, 1.3.8.9, 1.3.99.-, 1.3.99.3
   FAD + Tetradecanoyl-CoA (n-C14:0CoA) ⇌ FADH2 + Trans-Tetradec-2-enoyl-CoA  (cytosol)
   Genes: COMOFD_00303 or COMOFD_02267 or COMOFD_02504 or COMOFD_03420 or COMOFD_03549 or COMOFD_03865 or COMOFD_04084 or COMOFD_06146

6. 3-hydroxyacyl-CoA dehydratase (3-hydroxytetradecanoyl-CoA), EC 4.2.1.17, 4.2.1.74
   (S)-3-Hydroxytetradecanoyl-CoA ⇌ H2O + Trans-Tetradec-2-enoyl-CoA  (cytosol)
   Genes: COMOFD_01315 or COMOFD_02408 or COMOFD_02502 or COMOFD_02709 or COMOFD_03451 or COMOFD_03863 or COMOFD_05888

7. 3-cis-2-trans-enoyl-CoA isomerase, EC 5.3.3.8
   Hexadecenoyl-CoA (n-C16:1CoA) ⇌ Trans-Hexadec-2-enoyl-CoA  (cytosol)
   Genes: COMOFD_01315 or COMOFD_02408 or COMOFD_02502 or COMOFD_03863

8. Acyl-CoA dehydrogenase (hexadecanoyl-CoA), EC 1.3.3.6, 1.3.8.7, 1.3.8.8, 1.3.8.9, 1.3.99.-, 1.3.99.3
   FAD + Palmitoyl-CoA (n-C16:0CoA) ⇌ FADH2 + Trans-Hexadec-2-enoyl-CoA  (cytosol)
   Genes: COMOFD_02267 or COMOFD_02504 or COMOFD_03549 or COMOFD_03865 or COMOFD_04084 or COMOFD_05031 or COMOFD_06146

9. 3-hydroxyacyl-CoA dehydratase (3-hydroxyhexadecanoyl-CoA), EC 4.2.1.17, 4.2.1.74
   (S)-3-Hydroxyhexadecanoyl-CoA ⇌ H2O + Trans-Hexadec-2-enoyl-CoA  (cytosol)
   Genes: COMOFD_01315 or COMOFD_02408 or COMOFD_02502 or COMOFD_02709 or COMOFD_03451 or COMOFD_03863

10. 3-ketoacyl-CoA thiolase
   3-Oxododecanoyl-CoA + CoA → Acetyl-CoA + Decanoyl-CoA (n-C10:0CoA)  (cytosol)
   Genes: COMOFD_01316 or COMOFD_02711

11. Acetyl-CoA C-acetyltransferase, EC 2.3.1.9
   2 Acetyl-CoA ⇌ Acetoacetyl-CoA + CoA  (cytosol)
   Genes: COMOFD_01179 or COMOFD_01728 or COMOFD_02503 or COMOFD_03499 or COMOFD_03545 or COMOFD_03649

12. 3-hydroxyacyl-CoA dehydrogenase (acetoacetyl-CoA), EC 1.1.1.35
   Acetoacetyl-CoA + H+ + NADH ⇌ (S)-3-Hydroxybutanoyl-CoA + NAD+  (cytosol)
   Genes: COMOFD_01917 or COMOFD_02505

13. 3-hydroxyacyl-CoA dehydratase (3-hydroxybutanoyl-CoA), EC 4.2.1.150, 4.2.1.17, 4.2.1.55
   (S)-3-Hydroxybutanoyl-CoA ⇌ Crotonoyl-CoA + H2O  (cytosol)
   Genes: COMOFD_01315 or COMOFD_02408 or COMOFD_02502 or COMOFD_02709 or COMOFD_03863

14. 3-hydroxyacyl-CoA dehydrogenase (acetoacetyl-CoA), EC 1.1.1.35
   (S)-3-Hydroxybutanoyl-CoA + NAD+ → Acetoacetyl-CoA + H+ + NADH  (cytosol)
   Genes: COMOFD_01315 or COMOFD_01619 or COMOFD_02712

15. 3-ketoacyl-CoA thiolase, EC 2.3.1.9
   Acetoacetyl-CoA + CoA → 2 Acetyl-CoA  (cytosol)
   Genes: COMOFD_01316 or COMOFD_02711

16. Acetyl-CoA C-acyltransferase (butanoyl-CoA) (r), EC 2.3.1.16, 2.3.1.9
   Acetyl-CoA + Butanoyl-CoA ⇌ 3-Oxohexanoyl-CoA + CoA  (cytosol)
   Genes: COMOFD_01179 or COMOFD_04013

17. 3-ketoacyl-CoA thiolase
   3-Oxohexanoyl-CoA + CoA → Acetyl-CoA + Butanoyl-CoA  (cytosol)
   Genes: COMOFD_01316 or COMOFD_02711

18. Acetyl-CoA C-acyltransferase (hexanoyl-CoA) (r), EC 2.3.1.9
   Acetyl-CoA + Hexanoyl-CoA (n-C6:0CoA) ⇌ 3-Oxooctanoyl-CoA + CoA  (cytosol)
   Genes: COMOFD_01179 or COMOFD_04013

19. 3-ketoacyl-CoA thiolase
   3-Oxooctanoyl-CoA + CoA → Acetyl-CoA + Hexanoyl-CoA (n-C6:0CoA)  (cytosol)
   Genes: COMOFD_01316 or COMOFD_02711

20. Acetyl-CoA C-acyltransferase (octanoyl-CoA) (r), EC 2.3.1.16, 2.3.1.9
   Acetyl-CoA + Octanoyl-CoA (n-C8:0CoA) ⇌ 3-Oxodecanoyl-CoA + CoA  (cytosol)
   Genes: COMOFD_01179 or COMOFD_04013

21. 3-ketoacyl-CoA thiolase
   3-Oxodecanoyl-CoA + CoA → Acetyl-CoA + Octanoyl-CoA (n-C8:0CoA)  (cytosol)
   Genes: COMOFD_01316 or COMOFD_02711

22. Acetyl-CoA C-acyltransferase (decanoyl-CoA) (r), EC 2.3.1.9
   Acetyl-CoA + Decanoyl-CoA (n-C10:0CoA) ⇌ 3-Oxododecanoyl-CoA + CoA  (cytosol)
   Genes: COMOFD_01179

23. 3-hydroxyacyl-CoA dehydrogenase (3-oxododecanoyl-CoA), EC 1.1.1.211, 1.1.1.35
   3-Oxododecanoyl-CoA + H+ + NADH ⇌ (S)-3-Hydroxydodecanoyl-CoA + NAD+  (cytosol)
   Genes: COMOFD_01917

24. 3-hydroxyacyl-CoA dehydratase (3-hydroxydodecanoyl-CoA), EC 4.2.1.17, 4.2.1.74
   (S)-3-Hydroxydodecanoyl-CoA ⇌ Trans-Dodec-2-enoyl-CoA + H2O  (cytosol)
   Genes: COMOFD_01315 or COMOFD_02408 or COMOFD_02502 or COMOFD_02709 or COMOFD_03863 or COMOFD_05888

25. Acyl-CoA dehydrogenase (dodecanoyl-CoA), EC 1.3.3.6, 1.3.8.7, 1.3.8.8, 1.3.99.-, 1.3.99.3
   Dodecanoyl-CoA (n-C12:0CoA) + FAD ⇌ Trans-Dodec-2-enoyl-CoA + FADH2  (cytosol)
   Genes: COMOFD_00303 or COMOFD_02267 or COMOFD_02504 or COMOFD_03420 or COMOFD_03549 or COMOFD_03865 or COMOFD_04084 or COMOFD_06146

26. 3-hydroxyacyl-CoA dehydrogenase (3-oxododecanoyl-CoA), EC 1.1.1.211, 1.1.1.35
   (S)-3-Hydroxydodecanoyl-CoA + NAD+ → 3-Oxododecanoyl-CoA + H+ + NADH  (cytosol)
   Genes: COMOFD_01315 or COMOFD_02712

27. Acetyl-CoA C-acyltransferase (dodecanoyl-CoA) (r), EC 2.3.1.16, 2.3.1.9
   Acetyl-CoA + Dodecanoyl-CoA (n-C12:0CoA) ⇌ 3-Oxotetradecanoyl-CoA + CoA  (cytosol)
   Genes: COMOFD_01179

28. 3-ketoacyl-CoA thiolase
   3-Oxotetradecanoyl-CoA + CoA → Acetyl-CoA + Dodecanoyl-CoA (n-C12:0CoA)  (cytosol)
   Genes: COMOFD_01316 or COMOFD_02711

29. Acetyl-CoA C-acyltransferase (tetradecanoyl-CoA) (r), EC 2.3.1.155, 2.3.1.16, 2.3.1.9
   Acetyl-CoA + Tetradecanoyl-CoA (n-C14:0CoA) ⇌ 3-Oxohexadecanoyl-CoA + CoA  (cytosol)
   Genes: COMOFD_01179 or COMOFD_04013

30. 3-ketoacyl-CoA thiolase
   3-Oxohexadecanoyl-CoA + CoA → Acetyl-CoA + Tetradecanoyl-CoA (n-C14:0CoA)  (cytosol)
   Genes: COMOFD_01316 or COMOFD_02711

31. Acetyl-CoA acyltransferase (hexadecanoyl-CoA), (r)
   3-Oxooctadecanoyl-CoA + CoA ⇌ Acetyl-CoA + Palmitoyl-CoA (n-C16:0CoA)  (cytosol)
   Genes: COMOFD_01179 or COMOFD_01316 or COMOFD_02711

32. Acetyl-CoA carboxylase, EC 6.4.1.2
   Acetyl-CoA + ATP + Bicarbonate → ADP + H+ + Malonyl CoA + Phosphate  (cytosol)
   Genes: COMOFD_01857 or COMOFD_01864 or COMOFD_01865 or (COMOFD_01864 and COMOFD_01865) or (COMOFD_00512 and COMOFD_01443 and COMOFD_06316 and COMOFD_06317)

33. Acetyl-CoA:oxalate CoA-transferase
   Acetyl-CoA + Oxalate ⇌ Acetate + Oxalyl-CoA  (cytosol)
   Genes: COMOFD_05727

34. Acetyl-CoA C-acyltransferase (3-oxovaleryl-CoA)
   Acetyl-CoA + Propanoyl-CoA ⇌ 3-Ocopentanoyl-CoA + CoA  (cytosol)
   Genes: COMOFD_01179 or COMOFD_01316 or COMOFD_02711

35. 3-hydroxyacyl-CoA dehydrogenase (3-hydroxyacyl-CoA dehydrogenase (3-oxovaleryl-CoA))
   3-Ocopentanoyl-CoA + H+ + NADH ⇌ 3-Hydroxypentoyl-CoA + NAD+  (cytosol)
   Genes: COMOFD_01315 or COMOFD_01917 or COMOFD_02712

36. 3-hydroxyacyl-CoA dehydratase (3-hydroxypentanoyl-CoA)
   3-Hydroxypentoyl-CoA ⇌ H2O + Pent-2-enoyl-CoA  (cytosol)
   Genes: COMOFD_01315 or COMOFD_02408 or COMOFD_02502 or COMOFD_02709 or COMOFD_03863

37. 3-hydroxyacyl-CoA dehydrogenase (3-oxohexadecanoyl-CoA), EC 1.1.1.211, 1.1.1.35
   3-Oxohexadecanoyl-CoA + H+ + NADH ⇌ (S)-3-Hydroxyhexadecanoyl-CoA + NAD+  (cytosol)
   Genes: COMOFD_01917

38. 3-hydroxyacyl-CoA dehydrogenase (3-oxohexadecanoyl-CoA), EC 1.1.1.211, 1.1.1.35
   (S)-3-Hydroxyhexadecanoyl-CoA + NAD+ → 3-Oxohexadecanoyl-CoA + H+ + NADH  (cytosol)
   Genes: COMOFD_01315 or COMOFD_02712

39. 3-hydroxyacyl-CoA dehydrogenase (3-oxotetradecanoyl-CoA), EC 1.1.1.211, 1.1.1.35
   3-Oxotetradecanoyl-CoA + H+ + NADH ⇌ (S)-3-Hydroxytetradecanoyl-CoA + NAD+  (cytosol)
   Genes: COMOFD_01917

40. 3-hydroxyacyl-CoA dehydrogenase (3-oxotetradecanoyl-CoA), EC 1.1.1.211, 1.1.1.35
   (S)-3-Hydroxytetradecanoyl-CoA + NAD+ → 3-Oxotetradecanoyl-CoA + H+ + NADH  (cytosol)
   Genes: COMOFD_01315 or COMOFD_02712

41. Acyl-CoA dehydrogenase (octanoyl-CoA), EC 1.3.3.6, 1.3.8.7, 1.3.8.8, 1.3.99.-, 1.3.99.3
   FAD + Octanoyl-CoA (n-C8:0CoA) ⇌ FADH2 + Trans-Oct-2-enoyl-CoA  (cytosol)
   Genes: COMOFD_00303 or COMOFD_02267 or COMOFD_02504 or COMOFD_03549 or COMOFD_03865 or COMOFD_04084 or COMOFD_06146

42. 3-hydroxyacyl-CoA dehydratase (3-hydroxyoctanoyl-CoA), EC 4.2.1.17, 4.2.1.74
   (S)-3-Hydroxyoctanoyl-CoA ⇌ H2O + Trans-Oct-2-enoyl-CoA  (cytosol)
   Genes: COMOFD_01315 or COMOFD_02408 or COMOFD_02502 or COMOFD_02709 or COMOFD_03451 or COMOFD_03863 or COMOFD_05888

43. 3-hydroxyacyl-CoA dehydrogenase (3-oxodecanoyl-CoA), EC 1.1.1.211, 1.1.1.35
   3-Oxodecanoyl-CoA + H+ + NADH ⇌ (S)-3-Hydroxydecanoyl-CoA + NAD+  (cytosol)
   Genes: COMOFD_01917

44. 3-hydroxyacyl-CoA dehydratase (3-hydroxydecanoyl-CoA), EC 4.2.1.17, 4.2.1.74
   (S)-3-Hydroxydecanoyl-CoA ⇌ Trans-Dec-2-enoyl-CoA + H2O  (cytosol)
   Genes: COMOFD_01315 or COMOFD_02408 or COMOFD_02502 or COMOFD_02709 or COMOFD_03451 or COMOFD_03863 or COMOFD_05888

45. Acyl-CoA dehydrogenase (decanoyl-CoA), EC 1.3.99.3
   Decanoyl-CoA (n-C10:0CoA) + FAD ⇌ Trans-Dec-2-enoyl-CoA + FADH2  (cytosol)
   Genes: COMOFD_00303 or COMOFD_02267 or COMOFD_02504 or COMOFD_03420 or COMOFD_03549 or COMOFD_03865 or COMOFD_04084 or COMOFD_06146

46. 3-hydroxyacyl-CoA dehydrogenase (3-oxodecanoyl-CoA), EC 1.1.1.211, 1.1.1.35
   (S)-3-Hydroxydecanoyl-CoA + NAD+ → 3-Oxodecanoyl-CoA + H+ + NADH  (cytosol)
   Genes: COMOFD_01315 or COMOFD_02712

47. Acyl-CoA dehydrogenase (hexanoyl-CoA), EC 1.3.99.3
   FAD + Hexanoyl-CoA (n-C6:0CoA) ⇌ FADH2 + Trans-Hex-2-enoyl-CoA  (cytosol)
   Genes: COMOFD_00303 or COMOFD_02267 or COMOFD_02504 or COMOFD_02710 or COMOFD_03549 or COMOFD_03865 or COMOFD_04084 or COMOFD_06146

48. 3-hydroxyacyl-CoA dehydratase (3-hydroxyhexanoyl-CoA), EC 4.2.1.17, 4.2.1.74
   (S)-3-Hydroxyhexanoyl-CoA ⇌ H2O + Trans-Hex-2-enoyl-CoA  (cytosol)
   Genes: COMOFD_01315 or COMOFD_02408 or COMOFD_02502 or COMOFD_02709 or COMOFD_03451 or COMOFD_03863 or COMOFD_05888

49. 3-hydroxyacyl-CoA dehydrogenase (3-oxooctanoyl-CoA), EC 1.1.1.211, 1.1.1.35
   3-Oxooctanoyl-CoA + H+ + NADH ⇌ (S)-3-Hydroxyoctanoyl-CoA + NAD+  (cytosol)
   Genes: COMOFD_01917

50. 3-hydroxyacyl-CoA dehydrogenase (3-oxooctanoyl-CoA), EC 1.1.1.211, 1.1.1.35
   (S)-3-Hydroxyoctanoyl-CoA + NAD+ → 3-Oxooctanoyl-CoA + H+ + NADH  (cytosol)
   Genes: COMOFD_01315 or COMOFD_02712

51. Acyl-CoA dehydrogenase (butanoyl-CoA), EC 1.3.3.6, 1.3.8.1, 1.3.8.7, 1.3.99.-, 1.3.99.3
   Butanoyl-CoA + FAD → Crotonoyl-CoA + FADH2  (cytosol)
   Genes: COMOFD_02267 or COMOFD_02504 or COMOFD_02710 or COMOFD_03549 or COMOFD_03865 or COMOFD_04084 or COMOFD_06146

52. 3-hydroxyacyl-CoA dehydrogenase (3-oxohexanoyl-CoA), EC 1.1.1.211, 1.1.1.35
   3-Oxohexanoyl-CoA + H+ + NADH ⇌ (S)-3-Hydroxyhexanoyl-CoA + NAD+  (cytosol)
   Genes: COMOFD_01917

53. 3-hydroxyacyl-CoA dehydrogenase (3-oxohexanoyl-CoA), EC 1.1.1.211, 1.1.1.35
   (S)-3-Hydroxyhexanoyl-CoA + NAD+ → 3-Oxohexanoyl-CoA + H+ + NADH  (cytosol)
   Genes: COMOFD_01315 or COMOFD_02712

54. 3-hydroxyacyl-CoA dehydrogenase (3-oxooctadecanoyl-CoA), peroxisomal, EC 1.1.1.35
   3-Oxooctadecanoyl-CoA + H+ + NADH ⇌ (S)-3-Hydroxyoctadecanoyl-CoA + NAD+  (cytosol)
   Genes: COMOFD_01917

55. 3-hydroxyacyl-CoA dehydrogenase (3-oxooctadecanoyl-CoA), EC 1.1.1.35
   (S)-3-Hydroxyoctadecanoyl-CoA + NAD+ → 3-Oxooctadecanoyl-CoA + H+ + NADH  (cytosol)
   Genes: COMOFD_01315 or COMOFD_02709

Genes: COMOFD_01316, COMOFD_02711, COMOFD_01179, COMOFD_01728, COMOFD_02503, COMOFD_03499, COMOFD_03545, COMOFD_03649, COMOFD_04013, COMOFD_01857, COMOFD_01864, COMOFD_01865, COMOFD_00512, COMOFD_01443, COMOFD_06316, COMOFD_06317, COMOFD_02267, COMOFD_02504, COMOFD_02710, COMOFD_03549, COMOFD_03865, COMOFD_04084, COMOFD_06146, COMOFD_00303, COMOFD_03420, COMOFD_05031, COMOFD_05727, COMOFD_01315, COMOFD_02408, COMOFD_02502, COMOFD_03863, COMOFD_02709, COMOFD_03451, COMOFD_05888, COMOFD_01917, COMOFD_02505, COMOFD_01619, COMOFD_02712